A KEGG organism pathway
Organism: Staphylococcus aureus subsp. aureus Z172 (MRSA/VISA) (Prokaryotes > Bacteria > Bacilli > Staphylococcus)
Genes are placed on KEGG's reference pathway by orthology. The organism may not use every step.

Interactions and regulation (reference wiring, genes placed by orthology)
Key: -> activation, -| inhibition, => induced expression, =| repressed expression, --- binding, -+- dissociation, ..> indirect effect, -/- lost interaction, ... state change.
Orthophosphate is linked to phoR (relation type not given)
phoR -> phoP (phosphorylation)
phoP => phoB
Potassium cation -> kdpD
kdpD -> kdpE (phosphorylation)
kdpE => kdpA; kdpB; kdpC
SAZ172_1334 [desK] -> SAZ172_1335 [desR] (phosphorylation)
vraS -> vraR (phosphorylation)
Oxygen is linked to srrB (relation type not given)
srrB -> srrA (phosphorylation)
srrA => ctaA
yycG -> yycF (phosphorylation)
Oxygen is linked to nreB (relation type not given)
nreB -> nreC (phosphorylation)
nreC => narT; SAZ172_2497 [nreA]; nreB; nreC; narG; narH; narJ; narI
Bacitracin is linked to the complex of SAZ172_2741 [braE] + SAZ172_2742 [braD] (relation type not given)
saeS -> saeR (phosphorylation)
Colistin sulfate/Polymyxin B is linked to the complex of vraF + vraG (relation type not given)
arlS -> arlR (phosphorylation)
lytS -> lytR (phosphorylation)
lytR => lrgA; lrgB
agrD is linked to agrC via AIP-1/AIP-2/AIP-3
agrC -> agrA (phosphorylation)
D-Glucose 6-phosphate is linked to the complex of SAZ172_0224 [hptA] + SAZ172_0223 [hptS] (relation type not given)
SAZ172_0223 [hptS] -> SAZ172_0222 [hptR] (phosphorylation)
SAZ172_0222 [hptR] => SAZ172_0221 [uhpT]
SAZ172_2741 [braE] -> SAZ172_2743 [braS]
SAZ172_2743 [braS] -> SAZ172_2744 [braR] (phosphorylation)
SAZ172_2744 [braR] => SAZ172_2742 [braD]; SAZ172_2741 [braE]; vraD; vraE
vraG -> graS
graS -> graR (phosphorylation)
graR => mprF; vraF; vraG; dltA; dltB; dltC; dltD

Genes
phoR (SAZ172_1703): Phosphate regulon sensor protein PhoR (SphS) [K07636; EC 2.7.13.3]
phoP (SAZ172_1704): Alkaline phosphatase synthesis transcriptional regulatory protein PhoP [K07658]
phoB (SAZ172_2746): Alkaline phosphatase [K01077; EC 3.1.3.1]
SAZ172_1399: Phosphate ABC transporter, periplasmic phosphate-binding protein PstS [K02040]
htrA1 (SAZ172_1741): Serine protease, DegP/HtrA, do-like protein [K04771; EC 3.4.21.107]
kdpD (SAZ172_2183): Osmosensitive K+ channel histidine kinase KdpD [K07646; EC 2.7.13.3]
kdpE (SAZ172_2184): DNA-binding response regulator KdpE [K07667]
kdpA (SAZ172_2182): Potassium-transporting ATPase A chain [K01546]
kdpB (SAZ172_2181): Potassium-transporting ATPase B chain [K01547; EC 7.2.2.6]
kdpC (SAZ172_2180): Potassium-transporting ATPase C chain [K01548]
srrB (SAZ172_1504): Osmosensitive K+ channel histidine kinase SrrB [K07651; EC 2.7.13.3]
srrA (SAZ172_1505): DNA-binding response regulator SrrA [K07775]
ctaA (SAZ172_1054): Heme A synthase, cytochrome oxidase biogenesis protein Cox15-CtaA [K02259; EC 1.17.99.9]
yycG (SAZ172_0019): Two-component sensor kinase WalK [K07652; EC 2.7.13.3]
yycF (SAZ172_0018): Two-component response regulator WalR [K07668]
dnaA (SAZ172_0001): Chromosomal replication initiator protein DnaA [K02313]
saeS (SAZ172_0716): Sensor histidine protein kinase SaeS (exoprotein expression protein S) [K10681; EC 2.7.13.3]
saeR (SAZ172_0717): Response regulator SaeR [K10682]
vraD (SAZ172_2819): ABC transporter ATP-binding protein [K11631]
vraE (SAZ172_2820): Bacitracin export permease protein BceB [K11632]
SAZ172_2741: ABC transporter permease protein [K19084]
SAZ172_2742: ABC transporter ATP-binding protein YvcR [K19083]
SAZ172_2743: Two-component system histidine kinase [K19081; EC 2.7.13.3]
SAZ172_2744: Two-component response regulator YvcP [K19082]
vraG (SAZ172_0673): Bacitracin export permease protein VraG [K19080]
vraF (SAZ172_0672): Bacitracin export ATP-binding protein VraF [K19079]
graS (SAZ172_0671): Two-component sensor histidine kinase GraS [K19077; EC 2.7.13.3]
graR (SAZ172_0670): Two-component response regulator GraR [K19078]
dltA (SAZ172_0873): D-alanine--poly(phosphoribitol) ligase subunit 1 [K03367; EC 6.1.1.13]
dltB (SAZ172_0874): D-alanyl transfer protein DltB [K03739]
dltC (SAZ172_0875): D-alanine--poly(phosphoribitol) ligase subunit 2 [K14188; EC 6.1.1.13]
dltD (SAZ172_0876): Poly(glycerophosphate chain) D-alanine transfer protein DltD [K03740]
mprF (SAZ172_1371): FmtC (MprF) protein involved in methicillin resistance / L-lysine modification of phosphatidylglycerol [K14205; EC 2.3.2.3]
arlS (SAZ172_1426): Two component system histidine kinase ArlS [K18940; EC 2.7.13.3]
arlR (SAZ172_1427): Putative response regulator ArlR [K18941]
lanA (SAZ172_1836): Lanthionine precursor peptide LanA [K20482]
lanB (SAZ172_1835): Lanthionine biosynthesis protein LanB [K20483; EC 3.13.2.4]
lanC (SAZ172_1834): Lanthionine biosynthesis cyclase LanC [K20484; EC 3.13.2.4]
SAZ172_1832: Epidermin leader peptide processing serine protease epiP precursor [K20486; EC 3.4.21.-]
SAZ172_1831: Bacitracin transport ATP-binding protein bcrA [K20490]
SAZ172_1830: Lantibiotic ABC transporter permease [K20491]
SAZ172_1829: BsaG protein [K20494]
SAZ172_0894: Hypothetical protein [K06347]
SAZ172_1715: NADP-dependent malic enzyme [K00027; EC 1.1.1.38]
lytS (SAZ172_0263): Autolysis histidine kinase LytS [K07704; EC 2.7.13.3]
lytR (SAZ172_0264): Autolysis response regulater LytR [K07705]
lrgA (SAZ172_0265): Antiholin-like protein LrgA [K05338]
lrgB (SAZ172_0266): LrgA-associated membrane protein LrgB [K05339]
agrB (SAZ172_2036): Accessory gene regulator B [K07813]
agrD (SAZ172_2037): Accessory gene regulator D (pheromone precursor) [K07800]
agrC (SAZ172_2038): Accessory gene regulator C (histidine kinase) [K07706; EC 2.7.13.3]
agrA (SAZ172_2039): Accessory gene regulator A (response regulator) [K07707]
narG (SAZ172_2501): Respiratory nitrate reductase alpha chain [K00370; EC 1.7.5.1, 1.7.99.-]
narH (SAZ172_2500): Respiratory nitrate reductase beta chain [K00371; EC 1.7.5.1, 1.7.99.-]
narI (SAZ172_2498): Respiratory nitrate reductase gamma chain [K00374; EC 1.7.5.1, 1.7.99.-]
narJ (SAZ172_2499): Respiratory nitrate reductase delta chain [K00373]
SAZ172_0221: Glycerol-3-phosphate transporter [K07784]
SAZ172_1334: sensor histidine kinase [K07778; EC 2.7.13.3]
SAZ172_1335: Two-component response regulator [K07693]
vraS (SAZ172_1896): Sensor histidine kinase VraS [K07681; EC 2.7.13.3]
vraR (SAZ172_1895): Two component transcriptional regulator VraR [K07694]
nreB (SAZ172_2496): Sensor protein NreB [K07683; EC 2.7.13.3]
nreC (SAZ172_2495): Two-component response regulator [K07696]
SAZ172_2497: Hypothetical protein [K10851]
narT (SAZ172_2491): Nitrate/nitrite transporter [K10850]
glnA (SAZ172_1312): Glutamine synthetase type I [K01915; EC 6.3.1.2]
thl (SAZ172_0356): Acetyl-CoA acetyltransferase [K00626; EC 2.3.1.9]
SAZ172_0578: Acetyl-CoA acetyltransferase [K00626; EC 2.3.1.9]
SAZ172_0224: Ferric iron ABC transporter, iron-binding protein [K25211]
SAZ172_0223: Two-component sensor histidine kinase [K25212; EC 2.7.13.3]
SAZ172_0222: DNA-binding response regulator, AraC family [K25213]
SAZ172_1025: Cytochrome d ubiquinol oxidase subunit I [K00425; EC 7.1.1.7]
SAZ172_1026: Cytochrome d ubiquinol oxidase subunit II [K00426; EC 7.1.1.7]
SAZ172_1892: Tyrosine phosphatase [K25307; EC 3.1.3.48]
SAZ172_0174: Capsular polysaccharide synthesis enzyme Cap8P [K01791; EC 5.1.3.14]
mnaA (SAZ172_2215): UDP-N-acetylglucosamine 2-epimerase [K01791; EC 5.1.3.14]
SAZ172_0173: UDP-glucose 6-dehydrogenase [K02472; EC 1.1.1.336]

The pathway described above: Two-component system - Staphylococcus aureus subsp. aureus Z172 (MRSA/VISA)
KEGG pathway sauz02020
Class: Environmental Information Processing > Signal transduction
